One subsystem of Path2Models BMID000000142316, a genome-scale metabolic model of Candidatus Methanomethylophilus alvus Mx1201: 35 reactions and 31 genes.
The model assigns no subsystems; reactions are grouped by the KEGG pathway of their KEGG reaction, so a group may be only a fragment of its pathway. Arrows are two-way because the pipeline did not curate directions.

- H2O + ATP + Mg(2+) + Protoporphyrin <-> 3 H(+) + ADP + phosphate + Mg-protoporphyrin in the intracellular. Magnesium-protoporphyrin IX chelatase (EC 6.6.1.1), encoded by MMALV_RS05485 or MMALV_RS05845 or MMALV_RS06100 or MMALV_RS06105.
- 4 H(+) + uroporphyrinogen I <-> 4 CO(2) + coproporphyrinogen I in the intracellular. Uroporphyrinogen I carboxy-lyase (EC 4.1.1.37), encoded by MMALV_RS02060 or MMALV_RS02120.
- 4 H(+) + uroporphyrinogen III(8-) <-> 4 CO(2) + coproporphyrinogen III(4-) in the intracellular. Uroporphyrinogen-III carboxy-lyase (EC 4.1.1.37), encoded by MMALV_RS02060 or MMALV_RS02120.
- H(+) + O-phosphonato-L-threonine(2-) <-> CO(2) + (R)-1-ammoniopropan-2-yl phosphate(1-) in the intracellular. L-threonine-O-3-phosphate carboxy-lyase (EC 4.1.1.81), encoded by MMALV_RS05715.
- H(+) + ADP + adenosylcobinamide phosphate(1-) + phosphate <-> (R)-1-ammoniopropan-2-yl phosphate(1-) + ATP + adenosylcobyrate in the intracellular. adenosylcobyric acid:(R)-1-aminopropan-2-yl phosphate ligase (EC 6.3.1.10), encoded by cbiB.
- 4 H(+) + 4 ADP + adenosylcobyrate + 4 L-glutamate + 4 phosphate <-> adenosylcob(III)yrinate a,c-diamide + 4 H2O + 4 ATP + 4 L-glutamine zwitterion in the intracellular. R05225 (EC 6.3.5.10), encoded by MMALV_RS04830.
- H(+) + ATP + Cob(I)yrinate a,c diamide <-> adenosylcob(III)yrinate a,c-diamide + triphosphate(4-) in the intracellular. ATP:cob(I)yrinic acid-a,c-diamide Cobeta-adenosyltransferase (EC 2.5.1.17), encoded by cobO.
- H(+) + cob(I)inamide + ATP <-> triphosphate(4-) + adenosylcobinamide in the intracellular. ATP:cobinamide Cobeta-adenosyltransferase (EC 2.5.1.17), encoded by cobO.
- H(+) + adenosylcobinamide + ADP + phosphate <-> (2R)-2-hydroxypropylammonium + ATP + adenosylcobyrate in the intracellular. adenosylcobyric acid:(R)-1-aminopropan-2-ol ligase (ADP-forming) (EC 6.3.1.10), encoded by cbiB.
- H2O + adenosylcobinamide <-> (2R)-2-hydroxypropylammonium + adenosylcobyrate in the intracellular. adenosylcobinamide amidohydrolase (EC 3.5.1.90), encoded by cbiB.
- 2 H2O + 2 ATP + 2 L-glutamine zwitterion + hydrogenobyrinate <-> 2 H(+) + 2 ADP + 2 L-glutamate + 2 phosphate + hydrogenobyrinate a,c-diamide in the intracellular. R05224 (EC 6.3.5.9), encoded by MMALV_RS06230 or MMALV_RS06420.
- ATP + L-glutamate + tRNA(Glu) <-> diphosphate(3-) + AMP + L-glutamyl-tRNA(Glu) in the intracellular. L-glutamate:tRNA(Glu) ligase (AMP-forming) (EC 6.1.1.17, 6.1.1.24), encoded by MMALV_RS04965.
- H(+) + NADPH + L-glutamyl-tRNA(Glu) <-> (S)-4-amino-5-oxopentanoic acid zwitterion + NADP(+) + tRNA(Glu) in the intracellular. L-glutamate-semialdehyde: NADP+ oxidoreductase(L-glutamyl-tRNA(Glu)-forming) (EC 1.2.1.70), encoded by hemA.
- 5-aminolevulinate <-> (S)-4-amino-5-oxopentanoic acid zwitterion in the intracellular. (S)-4-Amino-5-oxopentanoate 4,5-aminomutase (EC 5.4.3.8), encoded by MMALV_RS06135.
- 2 H(+) + 2 ADP + 2 L-glutamate + 2 phosphate + cob(II)yrinic acid a,c diamide(4-) <-> cob(II)yrinate(6-) + 2 H2O + 2 ATP + 2 L-glutamine zwitterion in the intracellular. cobyrinate:L-glutamine amido-ligase (ADP-forming) (EC 6.3.5.11), encoded by MMALV_RS06230 or MMALV_RS06420.
- cob(II)yrinate(6-) <-> cobalt-precorrin-8X in the intracellular. R05814 (EC 5.4.1.2), encoded by MMALV_RS06045.
- H2O + ATP + Co(2+) + hydrogenobyrinate a,c-diamide <-> 3 H(+) + ADP + phosphate + cob(II)yrinic acid a,c diamide(4-) in the intracellular. hydrogenobyrinic-acid-a,c-diamide:cobalt cobalt-ligase (ADP-forming) (EC 6.6.1.2), encoded by cobN.
- 2 H(+) + CO(2) + precorrin-8X(7-) + 2 S-adenosyl-L-homocysteine <-> 2 S-adenosyl-L-methionine + precorrin-6B in the intracellular. S-Adenosyl-L-methionine:1-precorrin-6Y C5,15-methyltransferase (C-12-decarboxylating) (EC 2.1.1.132), encoded by MMALV_RS06235.
- H(+) + 2 S-adenosyl-L-homocysteine + dihydrosirohydrochlorin <-> 2 S-adenosyl-L-methionine + uroporphyrinogen III(8-) in the intracellular. S-adenosyl-L-methionine:uroporphyrin-III C-methyltransferase (EC 2.1.1.107), encoded by cobA.
- H(+) + S-adenosyl-L-homocysteine + cobalt-factor III <-> S-adenosyl-L-methionine + cobalt-sirohydrochlorin in the intracellular. S-adenosyl-L-methionine:cobalt-factor-II C20-methyltransferase (EC 2.1.1.151), encoded by cobI.
- S-adenosyl-L-homocysteine + cobalt-precorrin 4 <-> S-adenosyl-L-methionine + cobalt-precorrin 3 in the intracellular. R05809 (EC 2.1.1.131), encoded by cobJ.
- H(+) + S-adenosyl-L-homocysteine + cobalt-precorrin 5 <-> S-adenosyl-L-methionine + cobalt-precorrin 4 in the intracellular. cobalt-precorrin-4 methyltransferase (EC 2.1.1.133), encoded by MMALV_12380.
- H(+) + precorrin-3A(7-) + S-adenosyl-L-homocysteine <-> S-adenosyl-L-methionine + dihydrosirohydrochlorin in the intracellular. S-adenosyl-L-methionine:precorrin-4 C20-methyltransferase (EC 2.1.1.130), encoded by cobI.
- 2 H(+) + precorrin-4(8-) + S-adenosyl-L-homocysteine <-> precorrin-3B(7-) + S-adenosyl-L-methionine in the intracellular. S-adenosyl-L-methionine:precorrin-3B C17-methyltransferase (EC 2.1.1.131), encoded by cobJ.
- H(+) + precorrin-5(8-) + S-adenosyl-L-homocysteine <-> precorrin-4(8-) + S-adenosyl-L-methionine in the intracellular. S-adenosyl-L-methionine:precorrin-4 C11 methyltransferase (EC 2.1.1.133), encoded by MMALV_12380.
- 2 H(+) + S-adenosyl-L-homocysteine + cobalt-precorrin-6A <-> S-adenosyl-L-methionine + Cobalt-precorrin 5B in the intracellular. S-adenosyl-L-methionine:cobalt-precorrin-5B (C1)-methyltransferase (EC 2.1.1.195), encoded by cbiD.
- H(+) + acetaldehyde + Cobalt-precorrin 5B <-> 2 H(+) + H2O + cobalt-precorrin 5 in the intracellular. cobalt-precorrin 5A acylhydrolase (EC 3.7.1.12), encoded by MMALV_RS06240.
- H(+) + cobalt-sirohydrochlorin <-> Co(2+) + sirohydrochlorin in the intracellular. sirohydrochlorin cobalt-lyase (EC 4.99.1.3), encoded by MMALV_RS06250 or MMALV_RS06440.
- H2O + uroporphyrinogen III(8-) <-> preuroporphyrinogen(8-) in the intracellular. Hydroxymethylbilane hydro-lyase(cyclizing) (EC 4.2.1.75), encoded by MMALV_RS06150.
- H2O + 4 porphobilinogen(1-) <-> 4 NH4(+) + preuroporphyrinogen(8-) in the intracellular. porphobilinogen:(4-[2-carboxyethyl]-3-[carboxymethyl]pyrrol-2-yl)methyltransferase (hydrolysing) (EC 2.5.1.61, 4.2.1.24, 4.3.1.8), encoded by hemC.
- H(+) + 2 H2O + porphobilinogen(1-) <-> 2 5-aminolevulinate in the intracellular. 5-aminolevulinate hydro-lyase (adding 5-aminolevulinate and cyclizing; porphobilinogen-forming) (EC 4.2.1.24), encoded by hemB.
- H(+) + precorrin-8X(7-) <-> hydrogenobyrinate in the intracellular. Precorrin 8X 11,12-methylmutase (EC 5.4.1.2), encoded by MMALV_RS06045.
- H(+) + GMP(3-) + adenosylcobalamin <-> adenosylcobinamide-GDP + alpha-ribazole in the intracellular. R05223 (EC 2.7.8.26), encoded by MMALV_RS05700.
- Protoporphyrin + 3 Menaquinol <-> protoporphyrinogen(2-) + 3 Menaquinone in the intracellular. protoporphyrinogen IX:menaquinone oxidoreductase (EC 1.3.5.3), encoded by MMALV_RS04030.
- 3 hydrogen peroxide + Protoporphyrin <-> protoporphyrinogen(2-) + 3 dioxygen in the intracellular. protoporphyrinogen-IX:oxygen oxidoreductase (EC 1.3.3.4), encoded by MMALV_RS04030.

Genes: MMALV_RS05485, MMALV_RS05845, MMALV_RS06100, MMALV_RS06105, MMALV_RS02060, MMALV_RS02120, MMALV_RS06150, cobA, hemC, hemB, MMALV_RS06135, hemA, MMALV_RS04965, MMALV_RS06250, MMALV_RS06440, cobI, cobJ, MMALV_12380, MMALV_RS06045, MMALV_RS06230, MMALV_RS06420, cobN, cobO, MMALV_RS04830, MMALV_RS05715, MMALV_RS05700, cbiB, MMALV_RS06235, MMALV_RS06240, cbiD, MMALV_RS04030

Subsystem: Porphyrin and chlorophyll metabolism